Glycolysis / Gluconeogenesis in Streptococcus intermedius
Subsystem of 1338.85 (emmamglass/Bacterial_Pathogens_GENRE_Database), a genome-scale metabolic model of Streptococcus intermedius. It holds 27 reactions and 41 genes.
The model file names no subsystems; reactions are grouped by the subsystem or pathway that their identifiers have in BiGG, VMH, KEGG or MetaCyc, so a group may be only a fragment of its pathway.
Gene identifiers with a prefix, such as siu:SII_0554, appear to be sequence matches in KEGG and can belong to other species.

- Glucose-1-phosphate <-> D-glucose-6-phosphate in the cytosol. Phosphoglucomutase (EC 5.4.2.2, 5.4.2.5), encoded by siu:SII_0554 or siu:SII_0487 or salx:SALLE_v1c03860.
- D-glucose-6-phosphate <-> beta-D-Glucose 6-phosphate in the cytosol. Glucose-6-Phosphate Isomerase (EC 5.1.3.15, 5.3.1.9), encoded by sie:SCIM_0133 or ers:K210_07615.
- beta-D-Glucose + ATP <-> beta-D-Glucose 6-phosphate + ADP + H+ in the cytosol. Glucokinase (EC 2.7.1.1, 2.7.1.2), encoded by bce:BC0441 or rgu:A4W93_04245 or sui:SSUJS14_0202 or bfn:OI25_705 or sib:SIR_0864 or cbe:Cbei_4565 or myl:C3E77_01360.
- Salicin-6P + H2O <-> Saligenin + beta-D-Glucose 6-phosphate in the cytosol. Salicin 6-phosphate glucohydrolase (EC 3.2.1.86), encoded by siu:SII_1147 or ssa:SSA_0395 or sie:SCIM_1308 or sie:SCIM_0223.
- Arbutin-6P + H2O <-> Quinol + beta-D-Glucose 6-phosphate in the cytosol. Arbutin 6-phosphate glucohydrolase (EC 3.2.1.86), encoded by siu:SII_1147 or ssa:SSA_0395 or sie:SCIM_1308 or sie:SCIM_0223.
- beta-D-Glucose 6-phosphate <-> D-fructose-6-phosphate in the cytosol. Glucose-6-Phosphate Isomerase (EC 5.3.1.9), encoded by sie:SCIM_0133 or ers:K210_07615.
- D-Glucose <-> beta-D-Glucose in the cytosol. Aldose 1-epimerase (EC 5.1.3.3), encoded by sib:SIR_0076 or ssv:SSU98_0443.
- Ethanol + NAD <-> NADH + H+ + Acetaldehyde in the cytosol. ALCOHOL-DEHYDROG-RXN (EC 1.1.1.1, 1.1.1.71), encoded by srat:FY406_08510 or sie:SCIM_0289 or sie:SCIM_0062.
- ATP + Oxaloacetate <-> ADP + CO2 + Phosphoenolpyruvate in the cytosol. ATP:oxaloacetate carboxy-lyase (transphosphorylating) (EC 4.1.1.49), encoded by sie:SCIM_0418.
- 2-Phospho-D-glycerate <-> H2O + Phosphoenolpyruvate in the cytosol. 14-3-2-protein (EC 4.2.1.11), encoded by sie:SCIM_0814.
- ADP + Phosphoenolpyruvate + H+ <-> ATP + Pyruvate in the cytosol. ATP:pyruvate 2-O-phosphotransferase (EC 2.7.1.40), encoded by sib:SIR_0535.
- Pyruvate + TPP + H+ -> CO2 + 2-Hydroxyethyl-ThPP in the cytosol. pyruvate dehydrogenase E1 component alpha subunit (EC 1.2.4.1, 2.2.1.6, 4.1.1.1), encoded by siu:SII_0446.
- 2 Oxidizedferredoxin + CoA + Pyruvate <-> 2 Reducedferredoxin + CO2 + Acetyl-CoA + H+ in the cytosol. pyruvate synthase (EC 1.2.7.-, 1.2.7.1), encoded by sie:SCIM_0646.
- L-Lactate + NAD <-> NADH + Pyruvate + H+ in the cytosol. (S)-Lactate:NAD+ oxidoreductase (EC 1.1.1.27), encoded by sib:SIR_0813.
- H2O + Glucose-1-phosphate -> Phosphate + ALPHA-D-GLUCOSE in the cytosol. Alpha-D-Glucose-1-Phosphate Phosphohydrolase (EC 3.1.3.10), encoded by soi:I872_10530.
- ALPHA-D-GLUCOSE + ATP <-> 6-O-phosphonato-alpha-D-glucopyranose + ADP + H+ in the cytosol. ATP:alpha-D-glucose 6-phosphotransferase (EC 2.7.1.1, 2.7.1.2), encoded by bce:BC0441 or rgu:A4W93_04245 or sui:SSUJS14_0202 or bfn:OI25_705 or sib:SIR_0864 or cbe:Cbei_4565 or myl:C3E77_01360.
- Protein N-pros-phosphohistidine + ALPHA-D-GLUCOSE <-> Protein histidine + 6-O-phosphonato-alpha-D-glucopyranose in the cytosol. Protein-N(pai)-phosphohistidine:sugar N(pai)-phosphotransferase (EC 2.7.1.69), encoded by sie:SCIM_1566 or siu:SII_0336.
- Salicin + Protein N-pros-phosphohistidine <-> Salicin-6P + Protein histidine in the cytosol. Protein-N(pai)-phosphohistidine:sugar N(pai)-phosphotransferase (EC 2.7.1.69), encoded by siu:SII_0336.
- Ursin + Protein N-pros-phosphohistidine <-> Arbutin-6P + Protein histidine in the cytosol. Protein-N(pai)-phosphohistidine:sugar N(pai)-phosphotransferase (EC 2.7.1.69), encoded by siu:SII_0336.
- 6-O-phosphonato-alpha-D-glucopyranose <-> 6-O-phosphonato-beta-D-fructofuranose in the cytosol. RXN-6182 (EC 5.3.1.9), encoded by sie:SCIM_0133 or ers:K210_07615.
- H2O + 1,6-di-O-phosphonato-beta-D-fructofuranose <-> Phosphate + 6-O-phosphonato-beta-D-fructofuranose in the cytosol. D-fructose 1,6-diphosphatase (EC 3.1.3.11), encoded by sie:SCIM_0688.
- ATP + 6-O-phosphonato-beta-D-fructofuranose <-> ADP + H+ + 1,6-di-O-phosphonato-beta-D-fructofuranose in the cytosol. 6-phosphofructokinase (EC 2.7.1.11), encoded by sie:SCIM_1064.
- 1,6-di-O-phosphonato-beta-D-fructofuranose <-> Glycerone-phosphate + Glyceraldehyde3-phosphate in the cytosol. 1,6-Diphosphofructose aldolase (EC 4.1.2.13), encoded by sie:SCIM_0325.
- Glyceraldehyde3-phosphate <-> Glycerone-phosphate in the cytosol. Triosephosphate Isomerase (EC 5.3.1.1), encoded by sib:SIR_1893 or sie:SCIM_0605.
- NAD + Phosphate + Glyceraldehyde3-phosphate <-> NADH + H+ + 1,3-Bisphospho-D-glycerate in the cytosol. 3-phosphoglyceraldehyde dehydrogenase (EC 1.2.1.12, 1.2.1.59), encoded by sib:SIR_0213.
- ATP + 3-Phosphoglycerate <-> ADP + 1,3-Bisphospho-D-glycerate in the cytosol. 3-PGK (EC 2.7.2.3), encoded by dsd:GD606_04755 or siu:SII_1667.
- 3-Phosphoglycerate <-> 2-Phospho-D-glycerate in the cytosol. 2-Phospho-D-glycerate 2,3-phosphomutase (EC 5.4.2.1, 5.4.2.11, 5.4.2.12), encoded by sanc:SANR_0821 or carh:EGY05_09035 or sie:SCIM_1166.